One subsystem of RA9 (SystemsBioinformatics/pub-data), a genome-scale metabolic model of Pseudomonas putida KT2440: 5 reactions and 7 genes.

1. 2,3-bisphosphoglycerate-independent phosphoglycerate mutase;cofactor-independent phosphoglycerate mutase;2,3-bisphosphoglycerate-dependent phosphoglycerate mutase, EC 5.4.2.12
   2-phospho-D-glycerate <-> 3-phospho-D-glycerate  (system)
   Genes: PP_5056

2. phosphoglycerate kinase;3-phosphoglycerate kinase, EC 2.7.2.3
   ATP + 3-phospho-D-glycerate <-> ADP + 3-phospho-D-glyceroyl-phosphate  (system)
   Genes: PP_4963

3. enolase;phosphoglycerate enolase;phosphopyruvate hydratase, EC 4.2.1.11
   2-phospho-D-glycerate <-> phosphoenolpyruvate + H2O  (system)
   Genes: PP_1612

4. pyruvate kinase, EC 2.7.1.40
   ADP + phosphoenolpyruvate + H+ -> ATP + pyruvate  (system)
   Genes: PP_1362 or PP_4301

5. pyruvate dehydrogenase
   CoA + NAD+ + pyruvate -> acetyl-CoA + CO2 + NADH  (system)
   Genes: PP_0339 or PP_4187

Subsystem: 1-butanol autotrophic biosynthesis (engineered)